128944.3 (emmamglass/ProbioticsAndWomensHealth): Phosphonate and phosphinate metabolism
Organism: Aerococcus urinaehominis
3 reactions and 3 genes.
The model file names no subsystems; reactions are grouped by the subsystem or pathway that their identifiers have in BiGG, VMH, KEGG or MetaCyc, so a group may be only a fragment of its pathway.
The model names genes by KEGG entries, such as auh:AWM75_00065. These are probably homologs, not this organism's own genes.

1. (2-Aminoethyl)phosphonate:pyruvate aminotransferase, EC 2.6.1.37
   Ciliatine + Pyruvate <=> L-Alanine + Phosphonoacetaldehyde  (cytosol)
   Genes: auh:AWM75_00065

2. 2-Phosphonoacetaldehyde phosphonohydrolase, EC 3.11.1.1
   Phosphonoacetaldehyde + H2O => Phosphate + H+ + Acetaldehyde  (cytosol)
   Genes: auh:AWM75_00060

3. acetyl-CoA:demethylphosphinothricin N-acetyltransferase, EC 2.3.1.-, 2.3.1.183
   Demethylphosphinothricin + Acetyl-CoA <=> N-Adpt + CoA + H+  (cytosol)
   Genes: scot:HBA18_07525